One subsystem of The Consensus Genome-Scale Metabolic Model of Yeast (hongzhonglu/digital_cell_course), a genome-scale metabolic model of Saccharomyces cerevisiae S288C: 5 reactions and 1 gene.

- carbon dioxide + H2O ⇌ bicarbonate + H+ in the mitochondrion. bicarbonate formation, no gene assigned.
- carbon dioxide + H2O ⇌ bicarbonate + H+ in the nucleus. bicarbonate formation, no gene assigned.
- carbon dioxide + H2O ⇌ bicarbonate + H+ in the extracellular. bicarbonate formation, no gene assigned.
- NADH + 2 oxygen + 2 nitric oxide → H+ + NAD + 2 nitrate in the cytoplasm. nitric oxide, NADH2:oxygen oxidoreductase (EC 1.14.12.17), encoded by YHB1. added after new annotation (PR #142) | MetaNetX ID curated (PR #220) | KEGG ID curated (PR #220)
- NADPH + 2 oxygen + 2 nitric oxide → H+ + NADP(+) + 2 nitrate in the cytoplasm. nitric oxide, NADPH2:oxygen oxidoreductase (EC 1.14.12.17), encoded by YHB1. added after new annotation (PR #142)

Subsystem: Nitrogen metabolism